SRR9220007.asm1 (Gibbons-Lab/2021_microbiome_course_data): Fatty Acid Metabolism
Organism: an organism or community that the file does not name
20 reactions and 10 genes.
The model file names no subsystems; reactions are grouped by the subsystem or pathway that their identifiers have in BiGG, VMH, KEGG or MetaCyc, so a group may be only a fragment of its pathway.

reaction | equation | compartment | EC | gene rule | PMID
24DECOAR: 2 4 dienoyl CoA reductase | 2 trans 4 cis decadienoyl CoA + H+ + NADPH -> Trans-Dec-2-enoyl-CoA + NADP+ | cytosol | - | k141_14_56 | -
DESAT18: Stearoyl CoA desaturase  n C180CoA   n C181CoA | H+ + NADPH + O2 + Stearoyl-CoA (n-C18:0CoA) -> 2 H2O + NADP+ + Octadecenoyl-CoA (n-C18:1CoA) | cytosol | 1.14.19.1 | - | -
FACOAE1829Z12Z: Linoleoyl-CoA hydrolase (18:2(9Z,12Z)) | H2O + Linoleic coenzyme A -> CoA + H+ + Linoleic acid (all cis C18:2) n-6 | cytosol | 3.1.2.2 | k141_7_57 | -
FACOAL141: Fatty acid  CoA ligase  tetradecenoate | ATP + CoA + Tetradecenoate (n-C14:1) -> AMP + Diphosphate + Tetradecenoyl-CoA (n-C14:1CoA) | cytosol | 6.2.1.3 | k141_15_98 or k141_20_46 or k141_5_296 or k141_5_359 or k141_5_482 | -
HMR_0260: Palmitoyl Coenzyme A Hydrolase | H2O + Vaccenyl coenzyme A -> CoA + H+ + Vaccenic acid | cytosol | - | k141_7_57 | -
MCD: Malonyl-CoA Decarboxylase cytoplasmic | H+ + Malonyl CoA -> Acetyl-CoA + CO2 | cytosol | 4.1.1.9 | k141_22_314 and k141_22_315 | -
FAS80_L: Fatty acid synthase  n C80   lumped reaction | Acetyl-CoA + 8 H+ + 3 Malonyl CoA + 6 NADPH -> 3 CO2 + 4 CoA + 2 H2O + 6 NADP+ + Octanoate (n-C8:0) | cytosol | 2.3.1.85 | k141_22_316 | -
FAS100: Fatty acid synthase  n C100 | 3 H+ + Malonyl CoA + 2 NADPH + Octanoate (n-C8:0) -> CO2 + CoA + Decanoate (n-C10:0) + H2O + 2 NADP+ | cytosol | 2.3.1.85 | k141_22_316 | -
FAS120: Fatty acid synthase  n C120 | Decanoate (n-C10:0) + 3 H+ + Malonyl CoA + 2 NADPH -> CO2 + CoA + Dodecanoate (n-C12:0) + H2O + 2 NADP+ | cytosol | 2.3.1.85 | k141_22_316 | -
FAS140: Fatty acid synthase  n C140 | Dodecanoate (n-C12:0) + 3 H+ + Malonyl CoA + 2 NADPH -> CO2 + CoA + H2O + 2 NADP+ + Tetradecanoate (n-C14:0) | cytosol | 2.3.1.85 | k141_22_316 | -
FAS160: Fatty acid synthase  n C160 | 3 H+ + Malonyl CoA + 2 NADPH + Tetradecanoate (n-C14:0) -> CO2 + CoA + H2O + Hexadecanoate (n-C16:0) + 2 NADP+ | cytosol | 2.3.1.85 | k141_22_316 | -
FAS180: Fatty acid synthase  n C180 | 3 H+ + Hexadecanoate (n-C16:0) + Malonyl CoA + 2 NADPH -> CO2 + CoA + H2O + 2 NADP+ + Octadecanoate (n-C18:0) | cytosol | 2.3.1.85 | k141_22_316 | -
FAS181: Fatty acid synthase  n C181 | 4 H+ + Hexadecanoate (n-C16:0) + Malonyl CoA + 3 NADPH + O2 -> CO2 + CoA + 3 H2O + 3 NADP+ + Octadecenoate (n-C18:1) | cytosol | - | k141_22_316 | -
FAS161: Fatty acid synthase  n C161 | 4 H+ + Malonyl CoA + 3 NADPH + O2 + Tetradecanoate (n-C14:0) -> CO2 + CoA + 3 H2O + Hexadecenoate (n-C16:1) + 3 NADP+ | cytosol | - | k141_22_316 | -
FAO11 | ATP + 8 CoA + 6 FAD + 7 H2O + Hexadecenoate (n-C16:1) + 7 NAD+ -> 8 Acetyl-CoA + AMP + 6 FADH2 + 7 H+ + 7 NADH + Diphosphate | cytosol | - | - | -
HMR_0188: Long-Chain-Fatty-Acid Coenzyme A Ligase | ATP + CoA + Dodecanoate (n-C12:0) -> AMP + Dodecanoyl-CoA (n-C12:0CoA) + Diphosphate | cytosol | - | k141_15_98 or k141_20_46 or k141_5_296 or k141_5_359 or k141_5_482 | -
FACOAE50: Fatty acid CoA thioesterase  pentanoate | H2O + Pentanoyl-CoA -> CoA + H+ + Pentanoate | cytosol | - | k141_7_57 | -
FACOAL50i: Fatty acid  CoA ligase  pentanoate | ATP + CoA + Pentanoate -> AMP + Diphosphate + Pentanoyl-CoA | cytosol | - | - | -
FACOAE70: Fatty acid CoA thioesterase  heptanoate | H2O + Heptanoyl-COA -> CoA + H+ + Heptanoate | cytosol | - | k141_7_57 | -
FACOAL_70_c: Acyl-CoA synthetase (7:0) | ATP + CoA + Heptanoate -> AMP + Heptanoyl-COA + Diphosphate | cytosol | - | k141_15_98 | -